Glutathione metabolism in Provencibacterium massiliense
Subsystem of 1841868.3 (emmamglass/ProbioticsAndWomensHealth), a genome-scale metabolic model of Provencibacterium massiliense. It holds 6 reactions and 3 genes.
The model file names no subsystems; reactions are grouped by the subsystem or pathway that their identifiers have in BiGG, VMH, KEGG or MetaCyc, so a group may be only a fragment of its pathway.
The model names genes by KEGG entries, such as oih:OB0570. These are probably homologs, not this organism's own genes.

1. GLUTATHIONE PEROXIDASE 6 (rxn33349_c), EC 1.11.1.9
   H2O2 + 2 GSH -> 2 H2O + Oxidized glutathione  (cytosol)
   Genes: oih:OB0570

2. (5-Glutamyl)-peptide:amino-acid 5-glutamyltransferase (rxn11997_c), EC 2.3.2.2
   R-S-Glutathione + H2O <-> R-S-Cysteinylglycine + L-Glutamate  (cytosol)
   Genes: roo:G5S37_31785

3. Glutathione Gamma-Glutamylaminopeptidase (rxn33431_c), EC 2.3.2.2, 3.4.19.13
   H2O + GSH <-> L-Glutamate + Cys-Gly  (cytosol)
   Genes: roo:G5S37_31785

4. Glutathione:L-Amino-Acid 5-Glutamyltransferase (rxn05952_c), EC 2.3.2.2
   L-Amino acid + GSH <-> (5-L-Glutamyl)-L-amino acid + Cys-Gly  (cytosol)
   Genes: roo:G5S37_31785

5. L-cysteinylglycine dipeptidase (rxn32991_c), EC 3.4.11.1, 3.4.11.2, 3.4.11.23
   H2O + Cys-Gly <-> Glycine + L-Cysteine  (cytosol)
   Genes: pah:Poras_1690

6. Cytosol Aminopeptidase (rxn31689_c), EC 3.4.11.1, 3.4.11.2, 3.4.11.23
   H2O + R-S-Cysteinylglycine <-> R-S-Alanine + Glycine  (cytosol)
   Genes: pah:Poras_1690